Streptomycin biosynthesis in Alistipes sp. CAG:435
Subsystem of 1262695.0 (lanl/friendlyNets), a genome-scale metabolic model of Alistipes sp. CAG:435. It holds 5 reactions and 7 genes.
The model file names no subsystems; reactions are grouped by the subsystem or pathway that their identifiers have in BiGG, VMH, KEGG or MetaCyc, so a group may be only a fragment of its pathway.

1. myo-Inositol:NAD+ 2-oxidoreductase (rxn00879_c0), EC 1.1.1.18
   L-Inositol + NAD <-> 2-Inosose + NADH + H+  (cytosol)
   Genes: CDD15515.1

2. dTTP:alpha-D-glucose-1-phosphate thymidylyltransferase (rxn01675_c0), EC 2.7.7.24
   Glucose-1-phosphate + TTP -> PPi + dTDPglucose  (cytosol)
   Genes: CDD16157.1 or CDD15349.1

3. dTDPglucose 4,6-hydro-lyase (rxn01997_c0), EC 4.2.1.46
   dTDPglucose -> H2O + dTDP-4-oxo-6-deoxy-D-glucose  (cytosol)
   Genes: CDD15353.1 or CDD16204.1

4. dTDP-4-dehydro-6-deoxy-D-glucose 3,5-epimerase (rxn02000_c0), EC 5.1.3.13
   dTDP-4-oxo-6-deoxy-D-glucose <-> dTDP-4-oxo-L-rhamnose  (cytosol)
   Genes: CDD15348.1

5. dTDP-6-deoxy-L-mannose:NADP+ 4-oxidoreductase (rxn02003_c0), EC 1.1.1.133
   dTDP-rhamnose + NADP <-> NADPH + H+ + dTDP-4-oxo-L-rhamnose  (cytosol)
   Genes: CDD15350.1